Rhodosporidium toruloides-GEM_v1.3.0 (ranaabarghout/kinGEMs): Amino sugar and nucleotide sugar metabolism
Organism: Rhodotorula toruloides NP11
24 reactions and 28 genes.
The model file names no subsystems; reactions are grouped by the subsystem or pathway that their identifiers have in BiGG, VMH, KEGG or MetaCyc, so a group may be only a fragment of its pathway.

1. galactokinase (r_0458), EC 2.7.1.6
   ATP + D-galactose -> ADP + alpha-D-galactose 1-phosphate + H+  (cytoplasm)
   Genes: RHTO_05737
   Note: Included by getModelFromHomology

2. galactose-1-phosphate uridylyltransferase (r_0459), EC 2.7.7.12
   alpha-D-galactose 1-phosphate + H+ + UTP -> diphosphate + UDP-D-galactose  (cytoplasm)
   Genes: RHTO_06405
   Note: Included by getModelFromHomology

3. UDPglucose--hexose-1-phosphate uridylyltransferase (r_1071), EC 2.7.7.12
   alpha-D-galactose 1-phosphate + UDP-D-glucose -> D-glucose 1-phosphate + UDP-D-galactose  (cytoplasm)
   Genes: RHTO_06405
   Note: Included by getModelFromHomology

4. UTP-glucose-1-phosphate uridylyltransferase (r_1084), EC 2.7.7.9
   D-glucose 1-phosphate + H+ + UTP -> diphosphate + UDP-D-glucose  (cytoplasm)
   Genes: RHTO_06551
   Note: Included by getModelFromHomology

5. UDPglucose 4-epimerase (r_1070), EC 5.1.3.2, 5.1.3.3
   UDP-D-glucose -> UDP-D-galactose  (cytoplasm)
   Genes: RHTO_00391
   Note: Included by getModelFromHomology

6. hexokinase (D-fructose:ATP) (r_0533), EC 2.7.1.1
   ATP + D-fructose -> ADP + D-fructose 6-phosphate + H+  (cytoplasm)
   Genes: RHTO_06072 or RHTO_06870
   Note: Included by getModelFromHomology

7. glutamine-fructose-6-phosphate transaminase (r_0477), EC 2.6.1.16
   D-fructose 6-phosphate + L-glutamine -> alpha-D-glucosamine 6-phosphate + L-glutamate  (cytoplasm)
   Genes: RHTO_02328 or RHTO_02329
   Note: Included by getModelFromHomology

8. N-acetylglucosamine-6-phosphate synthase (r_0760), EC 2.3.1.4
   acetyl-CoA + alpha-D-glucosamine 6-phosphate -> CoA + H+ + N-acetyl-D-glucosamine 6-phosphate  (cytoplasm)
   Genes: RHTO_04876
   Note: Included by getModelFromHomology

9. phosphoacetylglucosamine mutase (r_0882), EC 5.4.2.3
   N-acetyl-D-glucosamine 6-phosphate -> N-acetyl-alpha-D-glucosamine 1-phosphate  (cytoplasm)
   Genes: RHTO_01639
   Note: Included by getModelFromHomology

10. UDP-N-acetylglucosamine diphosphorylase (r_1069), EC 2.7.7.23
   H+ + N-acetyl-alpha-D-glucosamine 1-phosphate + UTP -> diphosphate + UDP-N-acetyl-alpha-D-glucosamine  (cytoplasm)
   Genes: RHTO_00287
   Note: Included by getModelFromHomology

11. chitin synthase (r_0272), EC 2.4.1.16
   UDP-N-acetyl-alpha-D-glucosamine -> chitin + H+ + UDP  (cytoplasm)
   Genes: RHTO_00133 or RHTO_00456 or RHTO_02459 or RHTO_03900 or RHTO_03942 or RHTO_06603 or RHTO_07316 or RHTO_07980
   Note: Included by getModelFromHomology

12. chitin deacetylase (r_0271), EC 3.5.1.41
   chitin [cytoplasm] + H2O [cytoplasm] -> acetate [cytoplasm] + chitosan [cell envelope] + H+ [cytoplasm]
   Genes: RHTO_07259
   Note: Included by getModelFromHomology

13. hexokinase (D-glucose:ATP) (r_0534), EC 2.7.1.1, 2.7.1.2
   ATP + D-glucose -> ADP + D-glucose 6-phosphate + H+  (cytoplasm)
   Genes: RHTO_06072 or RHTO_06870
   Note: Included by getModelFromHomology

14. glucose-6-phosphate isomerase (r_0467), EC 5.3.1.9
   D-glucose 6-phosphate -> D-fructose 6-phosphate  (cytoplasm)
   Genes: RHTO_04058
   Note: Included by getModelFromHomology

15. phosphoglucomutase (r_0888), EC 5.4.2.2
   D-glucose 6-phosphate -> D-glucose 1-phosphate  (cytoplasm)
   Genes: RHTO_07820
   Note: Included by getModelFromHomology

16. hexokinase (D-mannose:ATP) (r_0535), EC 2.7.1.1
   ATP + D-mannose -> ADP + D-mannose 6-phosphate + H+  (cytoplasm)
   Genes: RHTO_06072 or RHTO_06870
   Note: Included by getModelFromHomology

17. mannose-6-phosphate isomerase (r_0723), EC 5.3.1.8
   D-mannose 6-phosphate -> D-fructose 6-phosphate  (cytoplasm)
   Genes: RHTO_04622
   Note: Included by getModelFromHomology

18. mannose-1-phosphate guanylyltransferase (r_0722), EC 2.7.7.13
   D-mannose 1-phosphate + GTP + H+ -> diphosphate + GDP-alpha-D-mannose  (cytoplasm)
   Genes: RHTO_02463
   Note: Included by getModelFromHomology

19. phosphoglucosamine mutase (r_0890), EC 5.4.2.3
   alpha-D-glucosamine 1-phosphate -> alpha-D-glucosamine 6-phosphate  (cytoplasm)
   Genes: RHTO_01639
   Note: Included by getModelFromHomology

20. phosphomannomutase (r_0902), EC 5.4.2.8
   D-mannose 1-phosphate -> D-mannose 6-phosphate  (cytoplasm)
   Genes: RHTO_04193
   Note: Included by getModelFromHomology

21. phosphopentomutase (r_0907), EC 5.4.2.2, 5.4.2.7
   alpha-D-ribose 1-phosphate(2-) -> ribose-5-phosphate  (cytoplasm)
   Genes: RHTO_01766 or RHTO_07820
   Note: Included by getModelFromHomology

22. NADH:ferricytochrome-b5 oxidoreductase (r_4196), EC 1.6.2.2
   NADH + 2 Ferricytochrome b5 -> H+ + NAD + 2 Ferrocytochrome b5  (endoplasmic reticulum)
   Genes: RHTO_06231 or RHTO_06455
   Note: Included by getModelFromHomology

23. NADH-cytochrome b5 reductase 1 (EC 1.6.2.2) (Microsomal cytochrome b reductase) (P35) (r_4197)
   NADH + 2 Ferricytochrome b5 -> H+ + NAD + 2 Ferrocytochrome b5  (mitochondrion)
   Genes: RHTO_06231 or RHTO_06455
   Note: Included by getModelFromHomology

24. ATP:D-glucosamine 6-phosphotransferase (y300072), EC 2.7.1.1
   D-glucosamine + ATP -> ADP + alpha-D-glucosamine 6-phosphate + H+  (cytoplasm)
   Genes: RHTO_06072 or RHTO_06870
   Note: Included by getModelFromHomology